# Cardiolipin Biosynthesis CL(a-15:0/a-17:0/18:0/22:0) (SMP0419164)

Organism: Mus musculus
Category: Metabolite Pathway / Metabolic

## Summary
Cardiolipin (CL) is an important component of the inner mitochondrial membrane where it constitutes about 20% of the total lipid composition. It is essential for the optimal function of numerous enzymes that are involved in mitochondrial energy metabolism (Wikipedia). Cardiolipin biosynthesis occurs mainly in the mitochondria, but there also exists an alternative synthesis route for CDP-diacylglycerol that takes place in the endoplasmic reticulum. This second route may supplement this pathway. All membrane-localized enzymes are coloured dark green in the image. First, dihydroxyacetone phosphate (or glycerone phosphate) from glycolysis is used by the cytosolic enzyme glycerol-3-phosphate dehydrogenase [NAD(+)] to synthesize sn-glycerol 3-phosphate. Second, the mitochondrial outer membrane enzyme glycerol-3-phosphate acyltransferase esterifies an acyl-group to the sn-1 position of sn-glycerol 3-phosphate to form 1-acyl-sn-glycerol 3-phosphate (lysophosphatidic acid or LPA). Third, the enzyme 1-acyl-sn-glycerol-3-phosphate acyltransferase converts LPA into phosphatidic acid (PA or 1,2-diacyl-sn-glycerol 3-phosphate) by esterifying an acyl-group to the sn-2 position of the glycerol backbone. PA is then transferred to the inner mitochondrial membrane to continue cardiolipin synthesis. Fourth, magnesium-dependent phosphatidate cytidylyltransferase catalyzes the conversion of PA into CDP-diacylglycerol. Fifth, CDP-diacylglycerol--glycerol-3-phosphate 3-phosphatidyltransferase synthesizes phosphatidylglycerophosphate (PGP). Sixth, phosphatidylglycerophosphatase and protein-tyrosine phosphatase dephosphorylates PGP to form phosphatidylglycerol (PG). Last, cardiolipin synthase catalyzes the synthesis of cardiolipin by transferring a phosphatidyl group from a second CDP-diacylglycerol to PG. It requires a divalent metal cation cofactor.

## Reactions among these elements
1. Dihydroxyacetone phosphate + NADH => Glycerol 3-phosphate + NAD; enzyme: Glycerol-3-phosphate dehydrogenase [NAD(+)], cytoplasmic (Gpd1)

## Proteins
Glycerol-3-phosphate dehydrogenase [NAD(+)], cytoplasmic (Gpd1, P13707); Glycerol-3-phosphate dehydrogenase [NAD(+)], cytoplasmic (Gpd1, Q5DTS5); 1-Acyl-sn-glycerol-3-phosphate acyltransferase epsilon (Agpat5, Q9D1E8); 1-acyl-sn-glycerol-3-phosphate acyltransferase epsilon (Agpat5, Q8CGN6); Phosphatidate cytidylyltransferase 2 (Cds2, Q99L43); Phosphatidate cytidylyltransferase 2 (Cds2, Q6NSU1); CDP-diacylglycerol--glycerol-3-phosphate 3-phosphatidyltransferase, mitochondrial (Pgs1, Q8BHF7); CDP-diacylglycerol--glycerol-3-phosphate 3-phosphatidyltransferase, mitochondrial (Pgs1, Q8R4R7); Phosphatidylglycerophosphatase and protein-tyrosine phosphatase 1 (Ptpmt1, Q66GT5); Phosphatidylglycerophosphatase and protein-tyrosine phosphatase 1 (Ptpmt1, Q9D622); Glycerol-3-phosphate acyltransferase; Cardiolipin synthase

## Genes in the diagram
Gpam, Crls1

## Metabolites
Anteisoheptadecanoyl-CoA; Anteisopentadecanoyl-CoA; CDP-DG(18:0/22:0); CDP-DG(a-15:0/a-17:0); Coenzyme A; Cytidine monophosphate; Cytidine triphosphate; Dihydroxyacetone phosphate; Glycerol 3-phosphate; Hydrogen Ion; NAD; NADH; PG(16:0/16:0); Phosphate; Pyrophosphate; Water

## References
PMID 3027100, PMID 3755721, PMID 3015943, PMID 1721057, PMID 16682971, PMID 16141072